Cofactor and Prosthetic Group Biosynthesis in Pediococcus pentosaceus ATCC 25745
Subsystem of Pediococcus pentosaceus ATCC 25745 (saranicolesousa/Project), a genome-scale metabolic model of Pediococcus pentosaceus ATCC 25745. It holds 56 reactions and 39 genes.
The model file names no subsystems; reactions are grouped by the subsystem or pathway that their identifiers have in BiGG, VMH, KEGG or MetaCyc, so a group may be only a fragment of its pathway.

- CoA + apoprotein → H+ + acyl carrier protein + adenosine 3',5'-bismonophosphate(4-) in the cytoplasm. acyl-carrier protein synthase (EC 2.7.8.7), encoded by g.647.peg.231.
- NAD+ + H2O + 5-amino-1-(5-phospho-D-ribosyl)imidazole → 3 H+ + NADH + 4-Amino-2-methyl-5-phosphomethylpyrimidine + 2 Formate in the cytoplasm. 4-amino-2-methyl-5-phosphomethylpyrimidine synthetase, no gene assigned.
- ATP + 4-Amino-2-methyl-5-phosphomethylpyrimidine → ADP + 2-Methyl-4-amino-5-hydroxymethylpyrimidine diphosphate in the cytoplasm. phosphomethylpyrimidine kinase (EC 2.7.4.7), encoded by 278197.10.peg.211 or 278197.10.peg.512.
- H+ + 4-Methyl-5-(2-phosphoethyl)-thiazole + 2-Methyl-4-amino-5-hydroxymethylpyrimidine diphosphate → Diphosphate + Thiamin monophosphate in the cytoplasm. thiamine-phosphate diphosphorylase (EC 2.5.1.3), encoded by 278197.10.peg.513.
- ATP + Thiamin monophosphate → ADP + Thiamine diphosphate in the cytoplasm. thiamine-phosphate kinase (EC 2.7.4.16), encoded by g.647.peg.1236.
- H+ + ATP + Cobinamide ⇌ triphosphate(5-) + Adenosyl cobinamide in the cytoplasm. Cobinamide adenyltransferase (EC 2.5.1.17), encoded by unknown gene.
- ATP + Adenosyl cobinamide → H+ + ADP + Adenosyl cobinamide phosphate in the cytoplasm. Adenosyl cobinamide kinase (EC 2.7.1.156), encoded by g.647.peg.598.
- H+ + Adenosyl cobinamide phosphate + GTP → Diphosphate + Adenosine-GDP-cobinamide in the cytoplasm. Adenosyl cobinamide phosphate guanyltransferase (EC 2.7.1.156), encoded by unknown gene.
- Adenosine-GDP-cobinamide + N1-(alpha-D-ribosyl)-5,6-dimethylbenzimidazole → H+ + Adenosylcobalamin + GMP in the cytoplasm. Adenosylcobalamin 5-phosphate synthase (EC 3.1.3.73), encoded by unknown gene.
- D-ribulose 5-phosphate(2-) → H+ + Formate + 3,4-dihydroxy-2-butanone 4-phosphate in the cytoplasm. 3,4-Dihydroxy-2-butanone-4-phosphate synthase (EC 4.1.99.12), encoded by 278197.10.peg.1610.
- 3,4-dihydroxy-2-butanone 4-phosphate + 4-(1-D-Ribitylamino)-5-aminouracil → 2 H2O + phosphate + 6,7-Dimethyl-8-(1-D-ribityl)lumazine in the cytoplasm. riboflavin synthase (EC 2.5.1.9), encoded by 278197.10.peg.1609.
- 2 6,7-Dimethyl-8-(1-D-ribityl)lumazine → Riboflavin + 4-(1-D-Ribitylamino)-5-aminouracil in the cytoplasm. riboflavin synthase (EC 2.5.1.9), encoded by 278197.10.peg.1611.
- H+ + NADH + Riboflavin → NAD+ + Reduced riboflavin in the cytoplasm. flavin reductase (NAD) (EC 1.5.1.36, 1.5.1.41), encoded by g.647.peg.1504.
- ATP + Riboflavin → H+ + ADP + FMN in the cytoplasm. riboflavin kinase (EC 2.7.1.26), encoded by 278197.10.peg.795.
- H+ + ATP + FMN → Diphosphate + FAD in the cytoplasm. FMN adenylyltransferase (EC 2.7.7.2), encoded by 278197.10.peg.795.
- L-glutamate(1-) + ATP + Dihydropteroate → H+ + ADP + phosphate + 7,8-Dihydrofolate in the cytoplasm. dihydrofolate synthase (EC 6.3.2.12), encoded by 278197.10.peg.1132.
- H+ + NADPH + 7,8-Dihydrofolate ⇌ NADP+ + 5,6,7,8-Tetrahydrofolate in the cytoplasm. dihydrofolate reductase (EC 1.5.1.3), encoded by 278197.10.peg.1349 or 278197.10.peg.935.
- ATP + Dephospho-CoA → H+ + ADP + CoA in the cytoplasm. dephospho-CoA kinase (EC 2.7.1.24), encoded by 278197.10.peg.614.
- NAD+ + H2O + D-Erythrose 4-phosphate ⇌ 2 H+ + NADH + 4-Phospho-D-erythronate in the cytoplasm. Erythrose 4-phosphate dehydrogenase (EC 1.2.1.72), encoded by 278197.10.peg.427.
- NAD+ + 4-Phospho-D-erythronate ⇌ H+ + NADH + 2-Oxo-3-hydroxy-4-phosphobutanoate in the cytoplasm. Erythronate 4-phosphate (4per) dehydrogenase (EC 1.1.1.290), encoded by 278197.10.peg.1211.
- L-glutamate(1-) + ATP + tRNA (Glu) → AMP + Diphosphate + L-Glutamyl-tRNA(Glu) in the cytoplasm. Glutamyl-tRNA synthetase (EC 6.1.1.17), encoded by g.647.peg.965.
- 3 H2O + GTP → 2 H+ + Diphosphate + Formate + 2,5-Diamino-6-(ribosylamino)-4-(3H)-pyrimidinone 5-phosphate in the cytoplasm. GTP cyclohydrolase II (25drapp) (EC 3.5.4.25), encoded by 278197.10.peg.1610.
- H+ + H2O + 2,5-Diamino-6-(ribosylamino)-4-(3H)-pyrimidinone 5-phosphate → Ammonium + 5-Amino-6-(5-phosphoribosylamino)uracil in the cytoplasm. diaminohydroxyphosphoribosylaminopryrimidine deaminase (25drapp) (EC 3.5.4.26), encoded by 278197.10.peg.1612.
- H+ + NADPH + 5-Amino-6-(5-phosphoribosylamino)uracil → NADP+ + 5-Amino-6-(5-phosphoribitylamino)uracil in the cytoplasm. 5-amino-6-(5-phosphoribosylamino)uracil reductase (EC 1.1.1.193), encoded by 278197.10.peg.1612.
- ATP + GTP → H+ + AMP + Guanosine 3-diphosphate 5-triphosphate in the cytoplasm. GTP diphosphokinase (EC 2.7.6.5), encoded by g.647.peg.880 or g.647.peg.934 or g.647.peg.129 or g.647.peg.577.
- ATP + 4-Methyl-5-(2-hydroxyethyl)-thiazole → H+ + ADP + 4-Methyl-5-(2-phosphoethyl)-thiazole in the cytoplasm. hydroxyethylthiazole kinase (EC 2.7.1.50), encoded by g.647.peg.1274.
- ATP + 4-Amino-5-hydroxymethyl-2-methylpyrimidine → H+ + ADP + 4-Amino-2-methyl-5-phosphomethylpyrimidine in the cytoplasm. hydroxymethylpyrimidine kinase (ATP) (EC 2.7.1.49), encoded by 278197.10.peg.211 or 278197.10.peg.512.
- H2O + Isochorismate → pyruvate + 2,3-Dihydro-2,3-dihydroxybenzoate in the cytoplasm. isochorismatase (EC 3.3.2.1), encoded by g.647.peg.151.
- H+ + pyruvate + Glyceraldehyde 3-phosphate → CO2 + 1-deoxy-D-xylulose 5-phosphate in the cytoplasm. 1-deoxy-D-xylulose 5-phosphate synthase (EC 4.1.3.37), no gene assigned.
- H+ + NADPH + 1-deoxy-D-xylulose 5-phosphate → NADP+ + 2-C-methyl-D-erythritol 4-phosphate in the cytoplasm. 1-deoxy-D-xylulose reductoisomerase (EC 1.1.1.267), no gene assigned.
- H+ + CTP + 2-C-methyl-D-erythritol 4-phosphate → Diphosphate + 4-(cytidine 5-diphospho)-2-C-methyl-D-erythritol in the cytoplasm. 2-C-methyl-D-erythritol 4-phosphate cytidylyltransferase (EC 2.7.7.60), encoded by g.647.peg.1586.
- ATP + 4-(cytidine 5-diphospho)-2-C-methyl-D-erythritol → H+ + ADP + 2-phospho-4-(cytidine 5-diphospho)-2-C-methyl-D-erythritol in the cytoplasm. 4-(cytidine 5-diphospho)-2-C-methyl-D-erythritol kinase (EC 2.7.1.148), encoded by g.647.peg.21.
- 2-phospho-4-(cytidine 5-diphospho)-2-C-methyl-D-erythritol → CMP + 2-C-methyl-D-erythritol 2,4-cyclodiphosphate in the cytoplasm. 2-C-methyl-D-erythritol 2,4-cyclodiphosphate synthase (EC 4.6.1.12), no gene assigned.
- NADH + 2-C-methyl-D-erythritol 2,4-cyclodiphosphate → NAD+ + H2O + 1-hydroxy-2-methyl-2-(E)-butenyl 4-diphosphate in the cytoplasm. 2C-methyl-D-erythritol 2,4 cyclodiphosphate dehydratase (EC 1.17.7.1), no gene assigned.
- H+ + NADH + 1-hydroxy-2-methyl-2-(E)-butenyl 4-diphosphate → NAD+ + H2O + Dimethylallyl diphosphate in the cytoplasm. 1-hydroxy-2-methyl-2-(E)-butenyl 4-diphosphate reductase (dmpp) (EC 1.17.1.2), no gene assigned.
- Dimethylallyl diphosphate + Isopentenyl diphosphate → Diphosphate + Geranyl diphosphate in the cytoplasm. dimethylallyltranstransferase (EC 2.5.1.1), encoded by g.647.peg.1683 and unknown gene and g.647.peg.1683 and g.647.peg.1683.
- Isopentenyl diphosphate + Geranyl diphosphate → Diphosphate + Farnesyl diphosphate in the cytoplasm. geranyltranstransferase (EC 2.5.1.10), encoded by (unknown gene and g.647.peg.1683 and g.647.peg.1683 and g.647.peg.1683) or g.647.peg.1683.
- 8 Isopentenyl diphosphate + Farnesyl diphosphate → 8 Diphosphate + Undecaprenyl diphosphate in the cytoplasm. Undecaprenyl diphosphate synthase (EC 2.5.1.31), encoded by g.647.peg.1395.
- Isopentenyl diphosphate ⇌ Dimethylallyl diphosphate in the cytoplasm. isopentenyl-diphosphate D-isomerase (EC 5.3.3.2), encoded by g.647.peg.1137.
- ATP + L-cysteine + 1-deoxy-D-xylulose 5-phosphate + L-tyrosine → H+ + H2O + CO2 + AMP + Diphosphate + L-alanine + 4-Methyl-5-(2-phosphoethyl)-thiazole + 4-Hydroxy-benzyl alcohol in the cytoplasm. thiazole phosphate synthesis, encoded by unknown genes and g.647.peg.449 and unknown genes.
- H2O + 3-methyl-2-oxobutanoate + 5,10-Methylenetetrahydrofolate → 2-Dehydropantoate + 5,6,7,8-Tetrahydrofolate in the cytoplasm. 3-methyl-2-oxobutanoate hydroxymethyltransferase (EC 2.1.2.11), encoded by g.647.peg.806.
- NAD+ + ATP → H+ + ADP + NADP+ in the cytoplasm. NAD kinase (EC 2.7.1.23), encoded by g.647.peg.520.
- NAD+ + H2O → H+ + ADPribose + Nicotinamide in the cytoplasm. NAD nucleosidase (EC 3.2.2.5), no gene assigned.
- H2O + Nicotinamide → Ammonium + Nicotinate in the cytoplasm. nicotinamidase (EC 3.5.1.19), encoded by g.647.peg.69.
- Ammonium + ATP + Deamino-NAD+ → H+ + NAD+ + AMP + Diphosphate in the cytoplasm. NAD synthase (nh3) (EC 6.3.1.5), encoded by 278197.10.peg.1342.
- H+ + ATP + NMN → NAD+ + Diphosphate in the cytoplasm. nicotinamide-nucleotide adenylyltransferase (EC 2.7.7.1), encoded by g.647.peg.1675.
- 2 H+ + 5-Phospho-alpha-D-ribose 1-diphosphate + quinolinate(2-) → CO2 + Diphosphate + Nicotinate D-ribonucleotide in the cytoplasm. nicotinate-nucleotide diphosphorylase (carboxylating) (EC 2.4.2.19), encoded by g.647.peg.441.
- Nicotinate D-ribonucleotide + 5,6-Dimethylbenzimidazole → H+ + Nicotinate + N1-(5-Phospho-alpha-D-ribosyl)-5,6-dimethylbenzimidazole in the cytoplasm. Nicotinate-nucleotide dimethylbenzimidazole phosphoribosyltransferase (EC 2.4.2.21), encoded by unknown gene.
- H2O + N1-(5-Phospho-alpha-D-ribosyl)-5,6-dimethylbenzimidazole → phosphate + N1-(alpha-D-ribosyl)-5,6-dimethylbenzimidazole in the cytoplasm. alpha-ribazole 5-phosphate phosphatase (EC 3.1.3.-), encoded by unknown gene.
- NAD+ + 3 H2O + 2 ATP + 2-Octaprenyl-6-methoxyphenol → 3 H+ + NADH + 2 ADP + 2 phosphate + 2-Octaprenyl-6-methoxy-1,4-benzoquinol in the cytoplasm. 2-octaprenyl-6-methoxyphenol hydroxylase (anaerobic) (EC 1.14.13.-), no gene assigned.
- S-Adenosyl-L-methionine + 2-Octaprenyl-6-methoxy-1,4-benzoquinol → H+ + S-Adenosyl-L-homocysteine + 2-Octaprenyl-3-methyl-6-methoxy- 1,4-benzoquinol in the cytoplasm. 2-Octaprenyl-6-methoxy-benzoquinol methylase (EC 2.1.1.201), no gene assigned.
- NAD+ + 3 H2O + 2 ATP + 2-Octaprenyl-3-methyl-6-methoxy- 1,4-benzoquinol → 3 H+ + NADH + 2 ADP + 2 phosphate + 2-Octaprenyl-3-methyl-5-hydroxy-6-methoxy-1,4-benzoquinol in the cytoplasm. 2-Octaprenyl-3-methyl-6-methoxy-1,4-benzoquinol hydroxylase (anaerobic) (EC 1.14.13.-), no gene assigned.
- 2-Octaprenyl-3-methyl-5-hydroxy-6-methoxy-1,4-benzoquinol + S-Adenosyl-L-methionine → H+ + S-Adenosyl-L-homocysteine + Ubiquinol-8 in the cytoplasm. 3-Dimethylubiquinonol 3-methyltransferase (EC 2.1.1.64), no gene assigned.
- NAD+ + 3 H2O + 2 ATP + 2-Octaprenylphenol → 3 H+ + NADH + 2 ADP + 2 phosphate + 2-Octaprenyl-6-hydroxyphenol in the cytoplasm. 2-Octaprenylphenol hydroxylase (anaerobic), no gene assigned.
- ATP + (R)-Pantothenate → H+ + ADP + D-4'-Phosphopantothenate in the cytoplasm. pantothenate kinase (EC 2.7.1.33), encoded by 278197.10.peg.379.
- H+ + N-((R)-4-Phosphopantothenoyl)-L-cysteine → CO2 + Pantetheine 4'-phosphate in the cytoplasm. phosphopantothenoylcysteine decarboxylase (EC 4.1.1.36), encoded by 278197.10.peg.731.

Genes: g.647.peg.231, g.647.peg.598, 278197.10.peg.1612, g.647.peg.21, 278197.10.peg.1610, 278197.10.peg.1349, 278197.10.peg.935, 278197.10.peg.1132, g.647.peg.1683, 278197.10.peg.614, 278197.10.peg.427, g.647.peg.1504, 278197.10.peg.795, g.647.peg.965, g.647.peg.880, g.647.peg.934, g.647.peg.129, g.647.peg.577, g.647.peg.1274, 278197.10.peg.211, 278197.10.peg.512, g.647.peg.151, g.647.peg.1137, g.647.peg.1586, g.647.peg.806, g.647.peg.520, 278197.10.peg.1342, g.647.peg.1675, g.647.peg.69, g.647.peg.441, 278197.10.peg.1211, 278197.10.peg.379, 278197.10.peg.731, 278197.10.peg.1609, 278197.10.peg.1611, g.647.peg.449, g.647.peg.1236, 278197.10.peg.513, g.647.peg.1395